SRR9220085.asm1 (Gibbons-Lab/2021_microbiome_course_data): genome-scale metabolic model of an organism or community that the file does not name
File SRR9220085.asm1.xml.gz in the GitHub repository Gibbons-Lab/2021_microbiome_course_data.
Description: This model was built with CarveMe version 1.5.1

The model has 2201 reactions, 1426 metabolites and 556 genes. Metabolites by compartment: cytosol 948, extracellular space 247, periplasm 231.
The model file names no subsystems; reactions are grouped by the subsystem or pathway that their identifiers have in BiGG, VMH, KEGG or MetaCyc, so a group may be only a fragment of its pathway.

Subsystems (reactions, genes):
- Exchange and demand reactions: 246, 0
- Transport, Inner Membrane: 201, 96
- Transport: 159, 129
- Alternate Carbon Metabolism: 98, 73
- Cofactor and Prosthetic Group Biosynthesis: 98, 68
- Nucleotide Salvage Pathway: 95, 43
- Glycerophospholipid metabolism: 88, 8
- PHAs Metabolism: 82, 2
- Transport, Outer Membrane Porin: 78, 1
- Fatty Acid Metabolism: 59, 11
- Cell Envelope Biosynthesis: 48, 24
- Reactions with no subsystem: 46, 29
- Transport, extracellular: 45, 28
- Inorganic Ion Transport and Metabolism: 44, 39
- Amino Acid Metabolism: 43, 24
- Membrane Lipid Metabolism: 34, 5
- Arginine and proline metabolism: 30, 20
- Purine and Pyrimidine Biosynthesis: 28, 31
- Methionine Metabolism: 27, 15
- Glycolysis / Gluconeogenesis: 26, 27
- Transport, Outer Membrane: 24, 0
- Murein Recycling: 22, 9
- Tyrosine, Tryptophan, and Phenylalanine Metabolism: 20, 25
- Valine, leucine, and isoleucine metabolism: 19, 15
- Amino acids and related molecules: 19, 11
- Cofactor and Prosthetic Group Metabolism: 17, 16
- Threonine and Lysine Metabolism: 16, 20
- Pentose phosphate pathway: 14, 14
- Cysteine Metabolism: 13, 13
- Butanoate metabolism: 13, 10
- Histidine metabolism: 13, 11
- Starch and sucrose metabolism: 13, 10
- Citric Acid Cycle: 12, 14
- Nucleotide Metabolism: 12, 13
- Purine metabolism: 12, 8
- ATP-driven transport: 12, 16
- Alternate Carbon and Nitrogen source, Amines and Polyamines Metabolism: 12, 2
- Folate Metabolism: 12, 11
- Pyruvate metabolism: 11, 13
- Glycine and Serine Metabolism: 11, 15
- Oxidative Phosphorylation: 11, 15
- Xenobiotic tolerance: 10, 1
- Polyprenyl Metabolism: 8, 3
- Metabolite Repair: 8, 2
- Alternate Carbon, Levulinate Metabolism: 7, 1
- Carbohydrates and related molecules: 7, 6
- Glycine, serine and threonine metabolism: 7, 6
- Fatty acid activation: 7, 6
- Lipid Metabolism: 7, 3
- Glutamate metabolism: 7, 13
- Pentose and glucuronate interconversions: 6, 3
- Murein Biosynthesis: 6, 4
- Transport of unknown mechanism: 6, 0
- Nitrogen metabolism: 6, 4
- Secondary transporters: 6, 3
- Iron uptake and metabolism: 6, 2
- Transport, ABC system: 5, 11
- Fructose and mannose metabolism: 5, 4
- Lysine metabolism: 5, 3
- Thiamine metabolism: 5, 4
- Alanine and Aspartate Metabolism: 5, 11
- Aromatic Compound degradation: 5, 3
- Pyrimidine metabolism: 5, 3
- Folate biosynthesis: 5, 3
- Valine, leucine and isoleucine degradation: 5, 3
- Aromatic Compounds Degradation, B Ketoadipate pathway: 4, 1
- Energy Production and Conversion: 4, 1
- Redox Metabolism: 4, 5
- Methylglyoxal Metabolism: 4, 6
- Glyoxylate and dicarboxylate metabolism: 4, 3
- Glyoxylate Metabolism: 4, 3
- Sterol Biosynthesis: 4, 1
- Lipids: 4, 2
- Fatty acid synthesis: 4, 1
- Xylan Metabolism: 4, 2
- Vitamins and Cofactor Biosynthesis: 4, 2
- Central Metabolism: 3, 3
- Amino acid metabolism: Valine, Leucine and Isoleucine biosynthesis: 3, 3
- Lysine biosynthesis: 3, 3
- Purine metabolism (De novo): 3, 4
- Sulfur metabolism: 3, 0
- Transport, solvent extrusion: 3, 2
- Fatty Acid Degradation: 3, 7
- PEP-dependent transporter: 3, 2
- Galactose metabolism: 3, 2
- Inositol phosphate metabolism: 3, 2
- Anaplerotic Reactions: 3, 4
- Nucleotides and nucleic acids: 3, 2
- Cell Wall/Membrane/Envelope Metabolism: 3, 2
- Benzoate degradation: 2, 1
- Riboflavin metabolism: 2, 3
- Selenoamino acid metabolism: 2, 2
- Stickland Reaction: 2, 2
- Other Amino Acid Metabolism: 2, 3
- One carbon pool by folate: 2, 2
- NAD Metabolism: 2, 2
- Cholesterol metabolism: 2, 2
- Glucan Metabolism: 2, 2
- Mannan Metabolism: 2, 0
- Terpenoid backbone biosynthesis: 2, 1
- Channel-type facilitator: 2, 1
- Biomass and maintenance functions: 2, 1
- TCA cycle: 2, 3
- Vitamin B6 metabolism: 2, 1
- Inorganic polyphosphates metabolism: 2, 1
- Pantothenate and CoA biosynthesis: 1, 0
- Aminosugars metabolism: 1, 1
- Alternate Carbon, Butanediol Metabolism: 1, 1
- Nucleotides: 1, 1
- Coenzymes and prosthetic groups: 1, 1
- Amino acid metabolism: Cysteine and Methionine metabolism: 1, 2
- IMP Biosynthesis: 1, 2
- Glycerolipid metabolism: 1, 3
- Phenylalanine, tyrosine and tryptophan biosynthesis: 1, 2
- Cofactor and Prosthetic Group Biosynthesis, Pantothenate and CoA Biosynthesis: 1, 1
- Alanine, aspartate and glutamate metabolism: 1, 1
- Cell Envelope Biosynthesis, Cellulose Metabolism: 1, 1
- Other function: 1, 1
- Carbon metabolism: 1, 0
- Heavy Metal Tolerance: 1, 1
- Membrane bioenergetics: 1, 1
- Alternate Carbon and Nitrogen source, D Amino acids Metabolism: 1, 0
- Pyrimidine catabolism: 1, 1
- Methionine Salvage: 1, 0
- Lysine degradation: 1, 0
- Alternate Carbon, Ascorbate and Aldarate Metabolism: 1, 0
- Glutathione metabolism: 1, 1
- Hydrogen production: 1, 0
- Phenylacetyl-CoA pathway: 1, 1
- Sulfite metabolism: 1, 0
- Citrate cycle (TCA cycle): 1, 1
- Fatty acid elongation: 1, 1
- L-alpha-aminoadipic acid (L-AAA) biosynthesis: 1, 0
- Laminarine Metabolism: 1, 2
- Alternate Carbon: 1, 1
- Cysteine and methionine metabolism: 1, 0
- Cofactor biosynthesis: Folate biosynthesis: 1, 1
- Nicotinate and nicotinamide metabolism: 1, 1
- Other: 1, 0
- NO3 transport: 1, 0
- Nitrite metabolism: 1, 1
- Ubiquinone and other terpenoid-quinone biosynthesis: 1, 0
- ORN transport: 1, 1
- Phenylalanine metabolism: 1, 0
- Aromatic Compounds Degradation, Phenylacetyl CoA Catabolom: 1, 0
- Pyruvate metabolism/TCA Reactions: 1, 1
- Calvin cycle/Pentose phosphate pathway: 1, 1
- Propanoate metabolism: 1, 2
- CoA Biosynthesis: 1, 1
- Translation: 1, 2
- Raffinose Metabolism: 1, 1
- Alternate Carbon source: 1, 1
- Carbohydrate Metabolism: 1, 1
- Oxidoreduction of electron transfer metabolites: 1, 1
- Phosphate and sulfur: 1, 0
- Thiamin Biosynthesis: 1, 1
- Tryptophan metabolism: 1, 4
- Aminosugar metabolism: 1, 1
- Peptidoglycan Metabolism: 1, 1

Biomass reaction Biomass reaction: 0.000223 10-Formyltetrahydrofolate + 0.513689 L-Alanine + 0.000223 S-Adenosyl-L-methionine + 0.295792 L-Arginine + 0.241055 L-Asparagine + 0.241055 L-Aspartate + 54.1248 ATP + 0.005205 Calcium + 0.005205 Chloride + 0.000576 Coenzyme A + 0.0001 Co2+ + 0.133508 CTP + 0.000709 Copper + 0.09158 L-Cysteine + 0.026166 DATP + 0.027017 DCTP + 0.027017 DGTP + 0.026166 DTTP + 0.000223 Flavin adenine dinucleotide oxidized + 0.006715 Fe2+ + 0.007808 Iron (Fe3+) + 0.26316 L-Glutamine + 0.26316 L-Glutamate + 0.612638 Glycine + 0.215096 GTP + 48.6015 H2O + 0.094738 L-Histidine + 0.290529 L-Isoleucine + 0.195193 Potassium + 0.450531 L-Leucine + 0.343161 L-Lysine + 0.153686 L-Methionine + 0.008675 Magnesium + 0.000223 5,10-Methylenetetrahydrofolate + 0.000691 Manganese + 0.0001 Menaquinol 8 + 0.001831 Nicotinamide adenine dinucleotide + 0.000447 Nicotinamide adenine dinucleotide phosphate + 0.185265 L-Phenylalanine + 0.221055 L-Proline + 0.000223 Pyridoxal 5'-phosphate + 0.000223 Riboflavin C17H20N4O6 + 0.215792 L-Serine + 0.004338 Sulfate + 0.000223 5,6,7,8-Tetrahydrofolate + 0.000223 Thiamine diphosphate + 0.253687 L-Threonine + 0.056843 L-Tryptophan + 0.137896 L-Tyrosine + 0.1 Undecaprenyl-diphospho-N-acetylmuramoyl-(N-acetylglucosamine)-L-ala-D-glu-meso-2,6-diaminopimeloyl-D-ala-D-ala + 0.144104 UTP + 0.423162 L-Valine + 0.000341 Zinc => 53.95 ADP + 53.95 H+ + 53.9457 Phosphate + 0.773903 Diphosphate